Cardiolipin Biosynthesis CL(a-13:0/21:0/24:0/25:0) (SMP0252922)

Organism: Homo sapiens
Category: Metabolite Pathway / Metabolic

Summary
Cardiolipin (CL) is an important component of the inner mitochondrial membrane where it constitutes about 20% of the total lipid composition. It is essential for the optimal function of numerous enzymes that are involved in mitochondrial energy metabolism (Wikipedia). Cardiolipin biosynthesis occurs mainly in the mitochondria, but there also exists an alternative synthesis route for CDP-diacylglycerol that takes place in the endoplasmic reticulum. This second route may supplement this pathway. All membrane-localized enzymes are coloured dark green in the image. First, dihydroxyacetone phosphate (or glycerone phosphate) from glycolysis is used by the cytosolic enzyme glycerol-3-phosphate dehydrogenase [NAD(+)] to synthesize sn-glycerol 3-phosphate. Second, the mitochondrial outer membrane enzyme glycerol-3-phosphate acyltransferase esterifies an acyl-group to the sn-1 position of sn-glycerol 3-phosphate to form 1-acyl-sn-glycerol 3-phosphate (lysophosphatidic acid or LPA). Third, the enzyme 1-acyl-sn-glycerol-3-phosphate acyltransferase converts LPA into phosphatidic acid (PA or 1,2-diacyl-sn-glycerol 3-phosphate) by esterifying an acyl-group to the sn-2 position of the glycerol backbone. PA is then transferred to the inner mitochondrial membrane to continue cardiolipin synthesis. Fourth, magnesium-dependent phosphatidate cytidylyltransferase catalyzes the conversion of PA into CDP-diacylglycerol. Fifth, CDP-diacylglycerol--glycerol-3-phosphate 3-phosphatidyltransferase synthesizes phosphatidylglycerophosphate (PGP). Sixth, phosphatidylglycerophosphatase and protein-tyrosine phosphatase dephosphorylates PGP to form phosphatidylglycerol (PG). Last, cardiolipin synthase catalyzes the synthesis of cardiolipin by transferring a phosphatidyl group from a second CDP-diacylglycerol to PG. It requires a divalent metal cation cofactor.

Proteins
Glycerol-3-phosphate dehydrogenase [NAD(+)], cytoplasmic (GPD1, P21695); 1-Acyl-sn-glycerol-3-phosphate acyltransferase epsilon (AGPAT5, Q9NUQ2); Phosphatidate cytidylyltransferase 2 (CDS2, O95674); CDP-diacylglycerol--glycerol-3-phosphate 3-phosphatidyltransferase, mitochondrial (PGS1, Q32NB8); Phosphatidylglycerophosphatase and protein-tyrosine phosphatase 1 (PTPMT1, Q8WUK0); Cardiolipin synthase (CRLS1, Q9UJA2); Glycerol-3-phosphate acyltransferase

Genes in the diagram
GPAM

Metabolites
Anteisotridecanoyl-CoA; Coenzyme A; Cytidine monophosphate; Cytidine triphosphate; Dihydroxyacetone phosphate; Glycerol 3-phosphate; Heneicosanoyl-CoA; Hydrogen Ion; LysoPA(a-13:0/0:0); NAD; NADH; PG(16:0/16:0); Phosphate; Pyrophosphate; Water

Reactions among these elements
1. Dihydroxyacetone phosphate + NADH => Glycerol 3-phosphate + NAD; catalysed by Glycerol-3-phosphate dehydrogenase [NAD(+)], cytoplasmic (GPD1)
2. Anteisotridecanoyl-CoA + Glycerol 3-phosphate => Coenzyme A + LysoPA(a-13:0/0:0); catalysed by Glycerol-3-phosphate acyltransferase (GPAM)

References
PMID 16678169, PMID 21173190, PMID 22409430, PMID 16460752, PMID 24549054, PMID 7772607, PMID 14702039, PMID 17974005